One subsystem of bin5.mdl (vicru93/Community-scale-metabolic-modelling-in-AD), a genome-scale metabolic model of an organism or community that the file does not name: 8 reactions and 13 genes.
The model file names no subsystems; reactions are grouped by the subsystem or pathway that their identifiers have in BiGG, VMH, KEGG or MetaCyc, so a group may be only a fragment of its pathway.

1. UDP-N-acetylmuramoyl-L-alanyl-D-glutamyl-L-lysine:alanyl-D-alanine, EC 6.3.2.10
   ATP + Ala-Ala + UDP-N-acetylmuramoyl-L-alanyl-gamma-D-glutamyl-L-lysine → ADP + Phosphate + H+ + UDPMurAc(oyl-L-Ala-D-gamma-Glu-L-Lys-D-Ala-D-Ala)  (cytosol)
   Genes: bin5_SPAdes_re-assembly_contigs.fa_assembly.RAST.CDS.2546_mRNA and bin5_SPAdes_re-assembly_contigs.fa_assembly.RAST.CDS.2546 and bin5_SPAdes_re-assembly_contigs.fa_assembly.RAST.CDS.708

2. UDPMurAc(oyl-L-Ala-D-gamma-Glu-L-Lys-D-Ala-D-Ala):undecaprenyl-phosphate phospho-N-acetylmuramoyl-pentapeptide-transferase, EC 2.7.8.13
   Undecaprenylphosphate + UDPMurAc(oyl-L-Ala-D-gamma-Glu-L-Lys-D-Ala-D-Ala) ⇌ UMP + MurAc(oyl-L-Ala-D-gamma-Glu-L-Lys-D-Ala-D-Ala)-diphospho- undecaprenol  (cytosol)
   Genes: bin5_SPAdes_re-assembly_contigs.fa_assembly.RAST.CDS.1338_mRNA and bin5_SPAdes_re-assembly_contigs.fa_assembly.RAST.CDS.1338

3. UDP-N-acetylmuramoyl-L-alanyl-gamma-D-glutamyl-meso-2,6-diaminopimeloyl-D-alanyl-D-alanine:undecaprenyl-phosphate phospho-N-acetylmuramoyl-pentapeptide-transferase, EC 2.7.8.13
   Undecaprenylphosphate + UDP-N-acetylmuramoyl-L-alanyl-D-glutamyl-6-carboxy-L-lysyl-D-alanyl- D-alanine ⇌ UMP + Undecaprenyl-diphospho-N-acetylmuramoyl-L-alanyl-D-glutamyl-meso-2-6-diaminopimeloyl-D-alanyl-D-alanine  (cytosol)
   Genes: bin5_SPAdes_re-assembly_contigs.fa_assembly.RAST.CDS.1338_mRNA and bin5_SPAdes_re-assembly_contigs.fa_assembly.RAST.CDS.1338

4. UDP-N-acetyl-D-glucosamine:undecaprenyl-diphospho-N-acetylmuramoyl-L-alanyl-gamma-D-glutamyl-meso-2,6-diaminopimeloyl-D-alanyl-D-alanine 4-beta-N-acetylglucosaminlytransferase, EC 2.4.1.227
   UDP-N-acetylglucosamine + Undecaprenyl-diphospho-N-acetylmuramoyl-L-alanyl-D-glutamyl-meso-2-6-diaminopimeloyl-D-alanyl-D-alanine ⇌ UDP + Undecaprenyl-diphospho-N-acetylmuramoyl--N-acetylglucosamine-L-ala-D-glu-meso-2-6-diaminopimeloyl-D-ala-D-ala  (cytosol)
   Genes: bin5_SPAdes_re-assembly_contigs.fa_assembly.RAST.CDS.765 and bin5_SPAdes_re-assembly_contigs.fa_assembly.RAST.CDS.1341_mRNA and bin5_SPAdes_re-assembly_contigs.fa_assembly.RAST.CDS.1341 and bin5_SPAdes_re-assembly_contigs.fa_assembly.RAST.CDS.765_mRNA

5. Undecaprenyl-diphospho-N-acetylmuramoyl-(N-acetylglucosamine)-, EC 6.3.1.2
   ATP + NH3 + Undecaprenyl-diphospho-N-acetylmuramoyl--N-acetylglucosamine-L-ala-D-glu-meso-2-6-diaminopimeloyl-D-ala-D-ala → ADP + Phosphate + H+ + Undecaprenyl-diphospho-N-acetylmuramoyl-(N-acetylglucosamine)-L-alanyl-D-glutaminyl-meso-2,6-diaminopimeloyl-D-alanyl-D-alanine  (cytosol)
   Genes: bin5_SPAdes_re-assembly_contigs.fa_assembly.RAST.CDS.1993 and bin5_SPAdes_re-assembly_contigs.fa_assembly.RAST.CDS.1993_mRNA

6. UDP-N-acetyl-D-glucosamine:N-acetyl-alpha-D-muramyl(oyl-L-Ala-gamma-D-Glu-L-Lys-D-Ala-D-Ala)-diphosphoundecaprenol 4-beta-N-acetylglucosaminlytransferase, EC 2.4.1.227
   UDP-N-acetylglucosamine + MurAc(oyl-L-Ala-D-gamma-Glu-L-Lys-D-Ala-D-Ala)-diphospho- undecaprenol ⇌ UDP + Undecaprenyl-diphospho-N-acetylmuramoyl-(N-acetylglucosamine)-L-alanyl-gamma-D-glutamyl-L-lysyl-D-alanyl-D-alanine  (cytosol)
   Genes: bin5_SPAdes_re-assembly_contigs.fa_assembly.RAST.CDS.765 and bin5_SPAdes_re-assembly_contigs.fa_assembly.RAST.CDS.1341_mRNA and bin5_SPAdes_re-assembly_contigs.fa_assembly.RAST.CDS.1341 and bin5_SPAdes_re-assembly_contigs.fa_assembly.RAST.CDS.765_mRNA

7. Undecaprenyl-diphospho-N-acetylmuramoyl-(N-acetylglucosamine)-L-alanyl-gamma-D-glutamyl-L-lysyl-D-alanyl-D-alanine:ammonia ligase (ADP-forming), EC 6.3.5.-
   ATP + NH3 + Undecaprenyl-diphospho-N-acetylmuramoyl-(N-acetylglucosamine)-L-alanyl-gamma-D-glutamyl-L-lysyl-D-alanyl-D-alanine → ADP + Phosphate + H+ + Undecaprenyl-diphospho-N-acetylmuramoyl-(N-acetylglucosamine)-L-alanyl-D-isoglutaminyl-L-lysyl-D-alanyl-D-alanine  (cytosol)
   Genes: bin5_SPAdes_re-assembly_contigs.fa_assembly.RAST.CDS.1993 and bin5_SPAdes_re-assembly_contigs.fa_assembly.RAST.CDS.1993_mRNA

8. Undecaprenyl-diphosphate phosphohydrolase, EC 3.6.1.27
   H2O + Bactoprenyl diphosphate → Phosphate + 2 H+ + Undecaprenylphosphate  (cytosol)
   Genes: bin5_SPAdes_re-assembly_contigs.fa_assembly.RAST.CDS.401_mRNA and bin5_SPAdes_re-assembly_contigs.fa_assembly.RAST.CDS.401

Genes: bin5_SPAdes_re-assembly_contigs.fa_assembly.RAST.CDS.765, bin5_SPAdes_re-assembly_contigs.fa_assembly.RAST.CDS.1341_mRNA, bin5_SPAdes_re-assembly_contigs.fa_assembly.RAST.CDS.1341, bin5_SPAdes_re-assembly_contigs.fa_assembly.RAST.CDS.765_mRNA, bin5_SPAdes_re-assembly_contigs.fa_assembly.RAST.CDS.1338_mRNA, bin5_SPAdes_re-assembly_contigs.fa_assembly.RAST.CDS.1338, bin5_SPAdes_re-assembly_contigs.fa_assembly.RAST.CDS.1993, bin5_SPAdes_re-assembly_contigs.fa_assembly.RAST.CDS.1993_mRNA, bin5_SPAdes_re-assembly_contigs.fa_assembly.RAST.CDS.2546_mRNA, bin5_SPAdes_re-assembly_contigs.fa_assembly.RAST.CDS.2546, bin5_SPAdes_re-assembly_contigs.fa_assembly.RAST.CDS.708, bin5_SPAdes_re-assembly_contigs.fa_assembly.RAST.CDS.401_mRNA, bin5_SPAdes_re-assembly_contigs.fa_assembly.RAST.CDS.401

Subsystem: Peptidoglycan biosynthesis